One subsystem of AGORA2 Blautia torques ERR1022479, a genome-scale metabolic model of Blautia torques ERR1022479, version 2.01: 11 reactions and 18 genes.

1. adenylsuccinate lyase, EC 4.3.2.2
   N6-(1,2-Dicarboxyethyl)-AMP <=> AMP + Fumarate  (cytosol)
   Genes: ERR1022479.contigs.RAST.CDS.4536 or ERR1022479.contigs.RAST.CDS.904

2. adenylosuccinate lyase, EC 4.3.2.2
   (S)-2-[5-Amino-1-(5-phospho-D-ribosyl)imidazole-4-carboxamido]succinate <=> 5-Amino-1-(5-Phospho-D-ribosyl)imidazole-4-carboxamide + Fumarate  (cytosol)
   Genes: ERR1022479.contigs.RAST.CDS.904 or ERR1022479.contigs.RAST.CDS.4536

3. Phosphoribosylaminoimidazolecarboxamide Formyltransferase, EC 2.1.2.3
   10-Formyltetrahydrofolate + 5-Amino-1-(5-Phospho-D-ribosyl)imidazole-4-carboxamide <=> 5-Formamido-1-(5-phospho-D-ribosyl)imidazole-4-carboxamide + 5,6,7,8-Tetrahydrofolate  (cytosol)
   Genes: (ERR1022479.contigs.RAST.CDS.158 or ERR1022479.contigs.RAST.CDS.5480) and (ERR1022479.contigs.RAST.CDS.5480 or ERR1022479.contigs.RAST.CDS.158)

4. IMP Cyclohydrolase, EC 2.1.2.3, 3.5.4.10
   H2O + IMP <=> 5-Formamido-1-(5-phospho-D-ribosyl)imidazole-4-carboxamide  (cytosol)
   Genes: (ERR1022479.contigs.RAST.CDS.5480 or ERR1022479.contigs.RAST.CDS.158) and (ERR1022479.contigs.RAST.CDS.158 or ERR1022479.contigs.RAST.CDS.5480)

5. Glutamine Phosphoribosyldiphosphate Amidotransferase, EC 2.4.2.14
   L-glutamine + H2O + 5-Phospho-alpha-D-ribose 1-diphosphate => L-glutamate + Diphosphate + 5-Phospho-beta-D-ribosylamine  (cytosol)
   Genes: ERR1022479.contigs.RAST.CDS.4535 or ERR1022479.contigs.RAST.CDS.905

6. phosphoribosylglycinamide synthetase, EC 6.3.4.13
   ATP + Glycine + 5-Phospho-beta-D-ribosylamine => ADP + N1-(5-Phospho-D-ribosyl)glycinamide + H+ + phosphate  (cytosol)
   Genes: ERR1022479.contigs.RAST.CDS.284 or ERR1022479.contigs.RAST.CDS.5460

7. phosphoribosylglycinamide formyltransferase, irreversible, EC 2.1.2.2
   10-Formyltetrahydrofolate + N1-(5-Phospho-D-ribosyl)glycinamide => N2-Formyl-N1-(5-phospho-D-ribosyl)glycinamide + H+ + 5,6,7,8-Tetrahydrofolate  (cytosol)
   Genes: ERR1022479.contigs.RAST.CDS.283 or ERR1022479.contigs.RAST.CDS.5459

8. Phosphoribosylformylglycinamidine Synthase, EC 6.3.5.3
   ATP + N2-Formyl-N1-(5-phospho-D-ribosyl)glycinamide + L-glutamine + H2O => ADP + 2-(Formamido)-N1-(5-phospho-D-ribosyl)acetamidine + L-glutamate + H+ + phosphate  (cytosol)
   Genes: unknown gene and (ERR1022479.contigs.RAST.CDS.4004 or ERR1022479.contigs.RAST.CDS.4621) and (ERR1022479.contigs.RAST.CDS.4621 or ERR1022479.contigs.RAST.CDS.4004)

9. phosphoribosylaminoimidazole synthase, EC 6.3.3.1
   ATP + 2-(Formamido)-N1-(5-phospho-D-ribosyl)acetamidine => ADP + 5-amino-1-(5-phospho-D-ribosyl)imidazole + 2 H+ + phosphate  (cytosol)
   Genes: ERR1022479.contigs.RAST.CDS.5458 or ERR1022479.contigs.RAST.CDS.282

10. Phosphoribosylaminoimidazole carboxylase, EC 4.1.1.21
   5-amino-1-(5-phospho-D-ribosyl)imidazole + ATP + Bicarbonate => 5-amino-1-(5-phospho-D-ribosyl)imidazole-4-carboxylate + ADP + H+ + phosphate  (cytosol)
   Genes: unknown gene and (ERR1022479.contigs.RAST.CDS.5528 or ERR1022479.contigs.RAST.CDS.281)

11. phosphoribosylaminoimidazolesuccinocarboxamide synthase, EC 6.3.2.6
   5-amino-1-(5-phospho-D-ribosyl)imidazole-4-carboxylate + L-aspartate + ATP => (S)-2-[5-Amino-1-(5-phospho-D-ribosyl)imidazole-4-carboxamido]succinate + ADP + H+ + phosphate  (cytosol)
   Genes: ERR1022479.contigs.RAST.CDS.427 or ERR1022479.contigs.RAST.CDS.906

Genes: ERR1022479.contigs.RAST.CDS.4536, ERR1022479.contigs.RAST.CDS.904, ERR1022479.contigs.RAST.CDS.158, ERR1022479.contigs.RAST.CDS.5480, ERR1022479.contigs.RAST.CDS.5528, ERR1022479.contigs.RAST.CDS.281, ERR1022479.contigs.RAST.CDS.283, ERR1022479.contigs.RAST.CDS.5459, ERR1022479.contigs.RAST.CDS.4535, ERR1022479.contigs.RAST.CDS.905, ERR1022479.contigs.RAST.CDS.284, ERR1022479.contigs.RAST.CDS.5460, ERR1022479.contigs.RAST.CDS.5458, ERR1022479.contigs.RAST.CDS.282, ERR1022479.contigs.RAST.CDS.427, ERR1022479.contigs.RAST.CDS.906, ERR1022479.contigs.RAST.CDS.4004, ERR1022479.contigs.RAST.CDS.4621

Subsystem: Purine synthesis